Mus musculus (SchroederLabWSU/ecMMU1868-TPS): Cytochrome metabolism
Organism: Mus musculus
39 reactions and 26 genes.

- 4-Nitrophenolate + 3'-Phosphoadenylyl Sulfate + 27.6475 prot_D3Z2P8 → 4-Nitrophenyl Sulfate + Proton + Adenosine 3,5-Bismonophosphate in the cytoplasm. 4-Nitrophenol Sulfotransferase, encoded by Sult1a1.
- Dodecanoic Acid + Proton + Nicotinamide Adenine Dinucleotide Phosphate - Reduced + Oxygen + 0.0153252 prot_A2A8S8 → Water + Nicotinamide Adenine Dinucleotide Phosphate + Omega Hydroxy Dodecanoate (N-C12:0) in the cytoplasm. Fatty acid omega-hydroxylase, encoded by Cyp4a31.
- Dodecanoic Acid + Proton + Nicotinamide Adenine Dinucleotide Phosphate - Reduced + Oxygen + 0.295049 prot_A2A8T1 → Water + Nicotinamide Adenine Dinucleotide Phosphate + Omega Hydroxy Dodecanoate (N-C12:0) in the cytoplasm. Fatty acid omega-hydroxylase, encoded by Cyp4a32.
- Dodecanoic Acid + Proton + Nicotinamide Adenine Dinucleotide Phosphate - Reduced + Oxygen + 0.00094719 prot_Q06772 → Water + Nicotinamide Adenine Dinucleotide Phosphate + Omega Hydroxy Dodecanoate (N-C12:0) in the cytoplasm. Fatty acid omega-hydroxylase, encoded by Cyp4a10.
- Dodecanoic Acid + Proton + Nicotinamide Adenine Dinucleotide Phosphate - Reduced + Oxygen + 4.42366 prot_A0A087WS15 → Water + Nicotinamide Adenine Dinucleotide Phosphate + Omega Hydroxy Dodecanoate (N-C12:0) in the cytoplasm. Fatty acid omega-hydroxylase, encoded by Cyp4a30b.
- Proton + Nicotinamide Adenine Dinucleotide Phosphate - Reduced + Oxygen + 0.0153252 prot_A2A8S8 + Tetradecanoic Acid → Water + Nicotinamide Adenine Dinucleotide Phosphate + Omega Hydroxy Tetradecanoate (N-C14:0) in the cytoplasm. Fatty acid omega-hydroxylase, encoded by Cyp4a31.
- Proton + Nicotinamide Adenine Dinucleotide Phosphate - Reduced + Oxygen + 0.295049 prot_A2A8T1 + Tetradecanoic Acid → Water + Nicotinamide Adenine Dinucleotide Phosphate + Omega Hydroxy Tetradecanoate (N-C14:0) in the cytoplasm. Fatty acid omega-hydroxylase, encoded by Cyp4a32.
- Proton + Nicotinamide Adenine Dinucleotide Phosphate - Reduced + Oxygen + 0.00094719 prot_Q06772 + Tetradecanoic Acid → Water + Nicotinamide Adenine Dinucleotide Phosphate + Omega Hydroxy Tetradecanoate (N-C14:0) in the cytoplasm. Fatty acid omega-hydroxylase, encoded by Cyp4a10.
- Proton + Nicotinamide Adenine Dinucleotide Phosphate - Reduced + Oxygen + 4.42366 prot_A0A087WS15 + Tetradecanoic Acid → Water + Nicotinamide Adenine Dinucleotide Phosphate + Omega Hydroxy Tetradecanoate (N-C14:0) in the cytoplasm. Fatty acid omega-hydroxylase, encoded by Cyp4a30b.
- Proton + Hexadecanoate (N-C16:0) + Nicotinamide Adenine Dinucleotide Phosphate - Reduced + Oxygen + 0.0153252 prot_A2A8S8 → Water + Nicotinamide Adenine Dinucleotide Phosphate + Omega Hydroxy Hexadecanoate (N-C16:0) in the cytoplasm. Fatty Acid Omega-Hydroxylase, encoded by Cyp4a31.
- Proton + Hexadecanoate (N-C16:0) + Nicotinamide Adenine Dinucleotide Phosphate - Reduced + Oxygen + 0.295049 prot_A2A8T1 → Water + Nicotinamide Adenine Dinucleotide Phosphate + Omega Hydroxy Hexadecanoate (N-C16:0) in the cytoplasm. Fatty Acid Omega-Hydroxylase, encoded by Cyp4a32.
- Proton + Hexadecanoate (N-C16:0) + Nicotinamide Adenine Dinucleotide Phosphate - Reduced + Oxygen + 0.00094719 prot_Q06772 → Water + Nicotinamide Adenine Dinucleotide Phosphate + Omega Hydroxy Hexadecanoate (N-C16:0) in the cytoplasm. Fatty Acid Omega-Hydroxylase, encoded by Cyp4a10.
- Proton + Hexadecanoate (N-C16:0) + Nicotinamide Adenine Dinucleotide Phosphate - Reduced + Oxygen + 4.42366 prot_A0A087WS15 → Water + Nicotinamide Adenine Dinucleotide Phosphate + Omega Hydroxy Hexadecanoate (N-C16:0) in the cytoplasm. Fatty Acid Omega-Hydroxylase, encoded by Cyp4a30b.
- Coumarin + Proton + Nicotinamide Adenine Dinucleotide Phosphate - Reduced + Oxygen + 0.128863 prot_P15392 → Water + Umbelliferone + Nicotinamide Adenine Dinucleotide Phosphate in the cytoplasm. Cytochrome P450 2A6, encoded by Cyp2a4.
- Coumarin + Proton + Nicotinamide Adenine Dinucleotide Phosphate - Reduced + Oxygen + 0.0342229 prot_F7B9W9 → Water + Umbelliferone + Nicotinamide Adenine Dinucleotide Phosphate in the cytoplasm. Cytochrome P450 2A6, encoded by Cyp2a5.
- Antipyrine + Proton + Nicotinamide Adenine Dinucleotide Phosphate - Reduced + 0.5 Oxygen + 0.127306 prot_Q9D816 → Demethylated Antipyrine + Methanol + Nicotinamide Adenine Dinucleotide Phosphate in the cytoplasm. Cytochrome P450 2C18, encoded by Cyp2c55.
- Proton + Nicotinamide Adenine Dinucleotide Phosphate - Reduced + Oxygen + Omeprazole + 0.126443 prot_Q64458 → 5-Hydroxy Omeprazole + Water + Nicotinamide Adenine Dinucleotide Phosphate in the cytoplasm. Cytochrome P450 2C19, encoded by Cyp2c29.
- Proton + Nicotinamide Adenine Dinucleotide Phosphate - Reduced + Oxygen + 0.127608 prot_P56655 + Paclitaxel → Water + 6 Alpha Hydroxy Taxol/ 6 Alpha Hydroxy Paclitaxel + Nicotinamide Adenine Dinucleotide Phosphate in the cytoplasm. Cytochrome P450 2C8, encoded by Cyp2c38.
- Proton + Nicotinamide Adenine Dinucleotide Phosphate - Reduced + Oxygen + 0.126443 prot_Q64458 + Paclitaxel → Water + 6 Alpha Hydroxy Taxol/ 6 Alpha Hydroxy Paclitaxel + Nicotinamide Adenine Dinucleotide Phosphate in the cytoplasm. Cytochrome P450 2C8, encoded by Cyp2c29.
- Proton + Nicotinamide Adenine Dinucleotide Phosphate - Reduced + Oxygen + 0.126695 prot_P56656 + Paclitaxel → Water + 6 Alpha Hydroxy Taxol/ 6 Alpha Hydroxy Paclitaxel + Nicotinamide Adenine Dinucleotide Phosphate in the cytoplasm. Cytochrome P450 2C8, encoded by Cyp2c39.
- Proton + Nicotinamide Adenine Dinucleotide Phosphate - Reduced + Oxygen + 288.067 prot_D6RJ25 + Tolbutamide → 4-Hydroxy Tolbutamide + Water + Nicotinamide Adenine Dinucleotide Phosphate in the cytoplasm. Cytochrome P450 2C9, encoded by Cyp2c66.
- Proton + Nicotinamide Adenine Dinucleotide Phosphate - Reduced + Oxygen + 0.127567 prot_Q148B1 + Tolbutamide → 4-Hydroxy Tolbutamide + Water + Nicotinamide Adenine Dinucleotide Phosphate in the cytoplasm. Cytochrome P450 2C9, encoded by Cyp2c65.
- Debrisoquine + Proton + Nicotinamide Adenine Dinucleotide Phosphate - Reduced + Oxygen + 10.2836 prot_Q91W87 → 4-Hydroxy Debrisoquine + Water + Nicotinamide Adenine Dinucleotide Phosphate in the cytoplasm. Cytochrome P450 2D6, encoded by Cyp2d22.
- 4-Nitrophenolate + Proton + Nicotinamide Adenine Dinucleotide Phosphate - Reduced + Oxygen + 0.113145 prot_A0A1B0GSV7 → 2-Hydroxy-4-Nitrophenolate + Water + Nicotinamide Adenine Dinucleotide Phosphate in the cytoplasm. Cytochrome P450 2E1, encoded by Cyp2e1.
- Proton + Nicotinamide Adenine Dinucleotide Phosphate - Reduced + Naphthalene + Oxygen + 19.4852 prot_P33267 → Water + Nicotinamide Adenine Dinucleotide Phosphate + Naphthalene Epoxide in the cytoplasm. Cytochrome P450 2F1, encoded by Cyp2f2.
- Proton + Nicotinamide Adenine Dinucleotide Phosphate - Reduced + Nifedipine + Oxygen + 0.13059 prot_D3Z707 → Water + Hydroxy Nifedipine + Nicotinamide Adenine Dinucleotide Phosphate in the cytoplasm. Cytochrome P450 3A4, encoded by Cyp3a25.
- Proton + Nicotinamide Adenine Dinucleotide Phosphate - Reduced + Nifedipine + Oxygen + 0.526455 prot_Q3UW87 → Water + Hydroxy Nifedipine + Nicotinamide Adenine Dinucleotide Phosphate in the cytoplasm. Cytochrome P450 3A4, encoded by Cyp3a13.
- Proton + Nicotinamide Adenine Dinucleotide Phosphate - Reduced + Nifedipine + Oxygen + 0.357375 prot_Q2KHL4 → Water + Hydroxy Nifedipine + Nicotinamide Adenine Dinucleotide Phosphate in the cytoplasm. Cytochrome P450 3A4, encoded by Cyp3a16.
- Proton + Nicotinamide Adenine Dinucleotide Phosphate - Reduced + Nifedipine + Oxygen + 3.34191 prot_Q9EQW4 → Water + Hydroxy Nifedipine + Nicotinamide Adenine Dinucleotide Phosphate in the cytoplasm. Cytochrome P450 3A4, encoded by Cyp3a44.
- Proton + Nicotinamide Adenine Dinucleotide Phosphate - Reduced + Nifedipine + Oxygen + 0.304686 prot_Q3UEN8 → Water + Hydroxy Nifedipine + Nicotinamide Adenine Dinucleotide Phosphate in the cytoplasm. Cytochrome P450 3A4, encoded by Cyp3a11.
- Proton + Nicotinamide Adenine Dinucleotide Phosphate - Reduced + Nifedipine + Oxygen + 0.228801 prot_A0A0G2JE14 → Water + Hydroxy Nifedipine + Nicotinamide Adenine Dinucleotide Phosphate in the cytoplasm. Cytochrome P450 3A4, encoded by Cyp3a59.
- Proton + Nicotinamide Adenine Dinucleotide Phosphate - Reduced + Nifedipine + Oxygen + 1.23229 prot_D3YYZ0 → Water + Hydroxy Nifedipine + Nicotinamide Adenine Dinucleotide Phosphate in the cytoplasm. Cytochrome P450 3A4, encoded by Cyp3a57.
- Proton + Nicotinamide Adenine Dinucleotide Phosphate - Reduced + Nifedipine + Oxygen + 0.224103 prot_Q9JMA7 → Water + Hydroxy Nifedipine + Nicotinamide Adenine Dinucleotide Phosphate in the cytoplasm. Cytochrome P450 3A4, encoded by Cyp3a41b.
- Aflatoxin B1 + Proton + Nicotinamide Adenine Dinucleotide Phosphate - Reduced + Oxygen + 0.224103 prot_Q9JMA7 → Aflatoxin B1 Exo-8,9-Epoxide + Water + Nicotinamide Adenine Dinucleotide Phosphate in the cytoplasm. Cytochrome P450 3A5, encoded by Cyp3a41b.
- Aflatoxin B1 + Proton + Nicotinamide Adenine Dinucleotide Phosphate - Reduced + Oxygen + 0.304686 prot_Q3UEN8 → Aflatoxin B1 Exo-8,9-Epoxide + Water + Nicotinamide Adenine Dinucleotide Phosphate in the cytoplasm. Cytochrome P450 3A5, encoded by Cyp3a11.
- Aflatoxin B1 + Proton + Nicotinamide Adenine Dinucleotide Phosphate - Reduced + Oxygen + 0.131597 prot_Q9JMA7 → Aflatoxin B1 Exo-8,9-Epoxide + Water + Nicotinamide Adenine Dinucleotide Phosphate in the cytoplasm. Cytochrome P450 3A5, encoded by Cyp3a41a.
- Aflatoxin B1 + Proton + Nicotinamide Adenine Dinucleotide Phosphate - Reduced + Oxygen + 3.34191 prot_Q9EQW4 → Aflatoxin B1 Exo-8,9-Epoxide + Water + Nicotinamide Adenine Dinucleotide Phosphate in the cytoplasm. Cytochrome P450 3A5, encoded by Cyp3a44.
- Aflatoxin B1 + Proton + Nicotinamide Adenine Dinucleotide Phosphate - Reduced + Oxygen + 0.357375 prot_Q2KHL4 → Aflatoxin B1 Exo-8,9-Epoxide + Water + Nicotinamide Adenine Dinucleotide Phosphate in the cytoplasm. Cytochrome P450 3A5, encoded by Cyp3a16.
- Ebastine [endoplasmic_reticulum] + Proton [endoplasmic_reticulum] + Nicotinamide Adenine Dinucleotide Phosphate - Reduced [endoplasmic_reticulum] + Oxygen [endoplasmic_reticulum] + 0.236854 prot_A0A3Q4EC89 [cytoplasm] → Hydroxylated Ebastine [endoplasmic_reticulum] + Water [endoplasmic_reticulum] + Nicotinamide Adenine Dinucleotide Phosphate [endoplasmic_reticulum]. Cytochrome p450 4F12/4F2, encoded by Cyp4f14.